Arginine and proline metabolism in Microcystis aeruginosa PCC 9432
Subsystem of Microcystis_aeruginosa_PCC_9432_net_KBase_model (jackmeersman/ComputationalBiologyResearch), a genome-scale metabolic model of Microcystis aeruginosa PCC 9432. It holds 27 reactions and 26 genes.
The model file names no subsystems; reactions are grouped by the subsystem or pathway that their identifiers have in BiGG, VMH, KEGG or MetaCyc, so a group may be only a fragment of its pathway.

reaction | equation | compartment | EC | gene rule | PMID
Creatinine iminohydrolase | H2O + H+ + Creatinine <-> NH3 + N-Methylhydantoin | cytosol_0 | 3.5.4.1, 3.5.4.21 | kb|g.24951.CDS.3263 | -
1-Pyrroline-4-hydroxy-2-carboxylate aminohydrolase (decyclizing) | NH3 + 2,5-Dioxopentanoate -> H2O + H+ + 1-Pyrroline-4-hydroxy-2-carboxylate | cytosol_0 | 3.5.4.22 | kb|g.24951.CDS.3309 | -
gamma-glutamyl-gamma aminobutyric acid dehydrogenase | H2O + NADP + gamma-glutamyl-gamma-butyraldehyde -> NADPH + 2 H+ + gamma-Glutamyl-GABA | cytosol_0 | 1.2.1.- | kb|g.24951.CDS.447 | -
Proline dehydrogenase | FAD + L-Proline <-> FADH2 + 1-Pyrroline-5-carboxylate | cytosol_0 | 1.5.99.8 | kb|g.24951.CDS.2097 | -
L-Proline:NADP+ 5-oxidoreductase | NADP + L-Proline <-> NADPH + 2 H+ + 1-Pyrroline-5-carboxylate | cytosol_0 | 1.5.1.2 | kb|g.24951.CDS.774 | -
L-Proline:NAD+ 5-oxidoreductase | NAD + L-Proline <-> NADH + 2 H+ + 1-Pyrroline-5-carboxylate | cytosol_0 | 1.5.1.2 | kb|g.24951.CDS.774 | -
N2-Acetyl-L-ornithine:2-oxoglutarate aminotransferase | 2-Oxoglutarate + N-Acetylornithine <-> L-Glutamate + 2-Acetamido-5-oxopentanoate | cytosol_0 | 2.6.1.11 | kb|g.24951.CDS.4414 or kb|g.24951.CDS.2687 | -
ATP:L-glutamate 5-phosphotransferase | ATP + L-Glutamate <-> ADP + L-Glutamyl 5-phosphate | cytosol_0 | 2.7.2.11 | kb|g.24951.CDS.1196 | -
L glutamate 5 semialdehyde NADP 5 oxidoreductase phosphorylating | NADPH + H+ + L-Glutamyl 5-phosphate -> NADP + Phosphate + L-Glutamate5-semialdehyde | cytosol_0 | 1.2.1.41 | kb|g.24951.CDS.4998 or kb|g.24951.CDS.2716 | -
L-glutamate 5-semialdehyde dehydratase (spontaneous) | L-Glutamate5-semialdehyde -> H2O + H+ + 1-Pyrroline-5-carboxylate | cytosol_0 | - | unknown gene | -
L-Glutamate 5-semialdehyde:NAD+ oxidoreductase | H2O + NAD + L-Glutamate5-semialdehyde -> NADH + L-Glutamate + 2 H+ | cytosol_0 | 1.2.1.88, 1.5.1.12 | kb|g.24951.CDS.2097 | -
Acetyl-CoA:L-glutamate N-acetyltransferase | Acetyl-CoA + L-Glutamate -> CoA + H+ + N-Acetyl-L-glutamate | cytosol_0 | 2.3.1.1 | kb|g.24951.CDS.2382 | -
N2-Acetyl-L-ornithine:L-glutamate N-acetyltransferase | L-Glutamate + N-Acetylornithine <-> Ornithine + N-Acetyl-L-glutamate | cytosol_0 | 2.3.1.35 | kb|g.24951.CDS.2382 | -
L ornithine carboxy lyase putrescine forming | Ornithine + H+ -> CO2 + Putrescine | cytosol_0 | 4.1.1.17 | kb|g.24951.CDS.1791 | -
N2-Acetyl-L-ornithine amidohydrolase | H2O + N-Acetylornithine <-> Acetate + Ornithine | cytosol_0 | 3.5.1.14, 3.5.1.16 | kb|g.24951.CDS.2118 or kb|g.24951.CDS.1612 | -
L Arginine 4 aminobutanoate amidinotransferase | L-Arginine + GABA <-> Ornithine + 4-Guanidinobutanoate | cytosol_0 | 2.1.4.1 | kb|g.24951.CDS.2855 | -
Carbamoyl-phosphate:L-ornithine carbamoyltransferase | Ornithine + Carbamoylphosphate -> Phosphate + H+ + Citrulline | cytosol_0 | 2.1.3.3 | kb|g.24951.CDS.3315 | -
4-Guanidinobutanoate amidinohydrolase | H2O + 4-Guanidinobutanoate <-> Urea + GABA | cytosol_0 | 3.5.3.7 | kb|g.24951.CDS.2269 | -
ATP:N-acetyl-L-glutamate 5-phosphotransferase | ATP + N-Acetyl-L-glutamate <-> ADP + n-acetylglutamyl-phosphate | cytosol_0 | 2.7.2.8 | ((kb|g.24951.CDS.173 or kb|g.24951.CDS.3484)) or ((kb|g.24951.CDS.173 or kb|g.24951.CDS.3484)) | -
N acetyl L glutamate 5 semialdehyde NADP 5 oxidoreductase phosphrylating | NADPH + H+ + n-acetylglutamyl-phosphate -> NADP + Phosphate + 2-Acetamido-5-oxopentanoate | cytosol_0 | 1.2.1.38 | kb|g.24951.CDS.4655 | -
L arginine carboxy lyase agmatine forming | L-Arginine + H+ -> CO2 + Agmatine | cytosol_0 | 4.1.1.19 | kb|g.24951.CDS.5119 | -
Agmatine amidinohydrolase | H2O + Agmatine -> Urea + Putrescine | cytosol_0 | 3.5.3.11 | kb|g.24951.CDS.3710 or kb|g.24951.CDS.1128 | -
carbamoyl-phosphate:N2-acetyl-L-ornithine carbamoyltransferase | Carbamoylphosphate + N-Acetylornithine -> Phosphate + H+ + N-Acetyl-L-citrulline | cytosol_0 | 2.1.3.9 | kb|g.24951.CDS.5047 or kb|g.24951.CDS.2236 | -
trans 4 Hydroxy L proline acceptor oxidoreductase | FAD + trans-4-Hydroxy-L-proline <-> FADH2 + 3-Hydroxy-L-1-pyrroline-5-carboxylate | cytosol_0 | 1.5.-.- | kb|g.24951.CDS.2097 | -
4-Aminobutyraldehyde:NAD+ oxidoreductase | H2O + NADP + 4-Aminobutanal -> NADPH + 2 H+ + GABA | cytosol_0 | 1.2.1.3 | kb|g.24951.CDS.4976 | -
4-aminobutanal:NAD+ 1-oxidoreductase | H2O + NAD + 4-Aminobutanal -> NADH + 2 H+ + GABA | cytosol_0 | 1.2.1.-, 1.2.1.19, 1.2.1.3 | ((kb|g.24951.CDS.4976)) or ((kb|g.24951.CDS.447)) | -
rxn05126 | H2O + NAD + gamma-glutamyl-gamma-butyraldehyde -> NADH + 2 H+ + gamma-Glutamyl-GABA | cytosol_0 | 1.2.1.- | kb|g.24951.CDS.447 | -

Genes: kb|g.24951.CDS.1196, kb|g.24951.CDS.2382, kb|g.24951.CDS.3263, kb|g.24951.CDS.1791, kb|g.24951.CDS.3309, kb|g.24951.CDS.447, kb|g.24951.CDS.2097, kb|g.24951.CDS.4414, kb|g.24951.CDS.2687, kb|g.24951.CDS.5119, kb|g.24951.CDS.2269, kb|g.24951.CDS.173, kb|g.24951.CDS.3484, kb|g.24951.CDS.774, kb|g.24951.CDS.5047, kb|g.24951.CDS.2236, kb|g.24951.CDS.2118, kb|g.24951.CDS.1612, kb|g.24951.CDS.3710, kb|g.24951.CDS.1128, kb|g.24951.CDS.2855, kb|g.24951.CDS.4976, kb|g.24951.CDS.4998, kb|g.24951.CDS.2716, kb|g.24951.CDS.4655, kb|g.24951.CDS.3315